One subsystem of AGORA2 Helicobacter pylori HUP B14, a genome-scale metabolic model of Helicobacter pylori HUP B14, version 2.01: 11 reactions and 11 genes.
Reactions are grouped by the subsystem they have in other AGORA2 strains.

1. 3,4-Dihydroxy-2-butanone-4-phosphate synthase, EC 4.1.99.12
   D-ribulose 5-phosphate(2-) → 3,4-dihydroxy-2-butanone 4-phosphate + Formate + H+  (cytoplasm)
   Genes: 1163743.3.546_6.peg

2. riboflavin synthase, EC 2.5.1.9
   4-(1-D-Ribitylamino)-5-aminouracil + 3,4-dihydroxy-2-butanone 4-phosphate → 6,7-Dimethyl-8-(1-D-ribityl)lumazine + 2 H2O + phosphate  (cytoplasm)
   Genes: 1163743.3.2_8.peg

3. riboflavin synthase, EC 2.5.1.9
   2 6,7-Dimethyl-8-(1-D-ribityl)lumazine → 4-(1-D-Ribitylamino)-5-aminouracil + Riboflavin  (cytoplasm)
   Genes: 1163743.3.1574_10.peg

4. Riboflavin Kinase, EC 2.7.1.26
   ATP + Riboflavin → ADP + FMN + H+  (cytoplasm)
   Genes: 1163743.3.363_17_19.peg

5. FMN Adenylyltransferase, EC 2.7.7.2
   ATP + FMN + H+ → FAD + Diphosphate  (cytoplasm)
   Genes: 1163743.3.363_17_19.peg

6. diaminohydroxyphosphoribosylaminopryrimidine deaminase (25drapp), EC 3.5.4.26
   2,5-Diamino-6-(ribosylamino)-4-(3H)-pyrimidinone 5-phosphate + H2O + H+ → 5-Amino-6-(5-phosphoribosylamino)uracil + Ammonium  (cytoplasm)
   Genes: 1163743.3.1485_2_5.peg

7. 5-amino-6-(5-phosphoribosylamino)uracil reductase, EC 1.1.1.193
   5-Amino-6-(5-phosphoribosylamino)uracil + H+ + NADPH → 5-Amino-6-(5-phosphoribitylamino)uracil + NADP+  (cytoplasm)
   Genes: 1163743.3.1485_2_5.peg

8. Ferroxidase, EC 1.16.3.1
   4 Fe2+ + 4 H+ + O2 → 4 Fe3+ + 2 H2O  (cytoplasm)
   Genes: HPB14_RS01205

9. GTP cyclohydrolase II, EC 3.5.4.25
   GTP + 3 H2O → 2,5-Diamino-6-hydroxy-4-(5-phosphoribosylamino)-pyrimidine + Formate + 2 H+ + Diphosphate  (cytoplasm)
   Genes: 1163743.3."546_6.peg or 1163743.3.549".peg

10. diaminohydroxyphosphoribosylaminopyrimidine deaminase, EC 3.5.4.26
   2,5-Diamino-6-hydroxy-4-(5-phosphoribosylamino)-pyrimidine + H2O + H+ → 5-Amino-6-(5-phosphoribosylamino)uracil + Ammonium  (cytoplasm)
   Genes: (HPB14_RS07195 or WP_000852785.1) and HPB14_RS07195

11. GTP diphosphokinase, EC 2.7.6.5
   ATP + GTP → AMP + Guanosine 3-diphosphate 5-triphosphate + H+  (cytoplasm)
   Genes: HPB14_RS02805

Subsystem: Vitamin B2 metabolism